Phenylalanine, tyrosine and tryptophan biosynthesis in Homo sapiens (part 2 of 2)
Subsystem of ecModel_batch (SysBioChalmers/EnzymeConstrained_humanModels), a genome-scale metabolic model of Homo sapiens. It holds 284 reactions and 57 genes.

145. (No2) (HMR_6762No2)
   0.00028058 prot_Q8WZ04 [extracellular] + pmet_HMR_6762 [cytosol] => H+ [cytosol] + homovanillate [cytosol] + SAH [cytosol]
   Genes: LRRC51

146. (No2) (HMR_6760No2)
   6.132e-06 prot_P30838 [extracellular] + pmet_HMR_6760 [cytosol] => 3,4-dihydroxyphenylacetate [cytosol] + 2 H+ [cytosol] + NADH [cytosol]
   Genes: ALDH3A1

147. (No3) (HMR_6760No3)
   6.132e-06 prot_P47895 [extracellular] + pmet_HMR_6760 [cytosol] => 3,4-dihydroxyphenylacetate [cytosol] + 2 H+ [cytosol] + NADH [cytosol]
   Genes: ALDH1A3

148. (arm) (arm_HMR_6761)
   3,4-dihydroxyphenylacetaldehyde + H2O + NADP+ => pmet_HMR_6761  (cytosol)
   Genes: ALDH3B1 or ALDH3A1 or ALDH1A3

149. (No1) (HMR_6761No1)
   7.1592e-06 prot_P43353 [extracellular] + pmet_HMR_6761 [cytosol] => 3,4-dihydroxyphenylacetate [cytosol] + 2 H+ [cytosol] + NADPH [cytosol]
   Genes: ALDH3B1

150. (No2) (HMR_6761No2)
   7.1592e-06 prot_P30838 [extracellular] + pmet_HMR_6761 [cytosol] => 3,4-dihydroxyphenylacetate [cytosol] + 2 H+ [cytosol] + NADPH [cytosol]
   Genes: ALDH3A1

151. (No3) (HMR_6761No3)
   7.1592e-06 prot_P47895 [extracellular] + pmet_HMR_6761 [cytosol] => 3,4-dihydroxyphenylacetate [cytosol] + 2 H+ [cytosol] + NADPH [cytosol]
   Genes: ALDH1A3

152. (arm) (arm_HMR_6763)
   dopamine + SAM => pmet_HMR_6763  (cytosol)
   Genes: COMT or LRRC51 or TOMT

153. (No1) (HMR_6763No1)
   0.001462 prot_P21964 [extracellular] + pmet_HMR_6763 [cytosol] => 3-methoxytyramine [cytosol] + H+ [cytosol] + SAH [cytosol]
   Genes: COMT

154. (No1) (HMR_6764No1)
   3-methoxytyramine [cytosol] + H2O [cytosol] + O2 [cytosol] + 5.144e-05 prot_P21397 [extracellular] => 3-methoxy-4-hydroxyphenylacetaldehyde [cytosol] + H+ [cytosol] + H2O2 [cytosol] + NH3 [cytosol]
   Genes: MAOA

155. (arm) (arm_HMR_6766)
   3-methoxy-4-hydroxyphenylacetaldehyde + H2O + NAD+ => pmet_HMR_6766  (cytosol)
   Genes: ALDH3B1 or ALDH3A1 or ALDH1A3

156. (No1) (HMR_6766No1)
   6.132e-06 prot_P43353 [extracellular] + pmet_HMR_6766 [cytosol] => 2 H+ [cytosol] + homovanillate [cytosol] + NADH [cytosol]
   Genes: ALDH3B1

157. (No2) (HMR_6766No2)
   6.132e-06 prot_P30838 [extracellular] + pmet_HMR_6766 [cytosol] => 2 H+ [cytosol] + homovanillate [cytosol] + NADH [cytosol]
   Genes: ALDH3A1

158. (No3) (HMR_6766No3)
   6.132e-06 prot_P47895 [extracellular] + pmet_HMR_6766 [cytosol] => 2 H+ [cytosol] + homovanillate [cytosol] + NADH [cytosol]
   Genes: ALDH1A3

159. (arm) (arm_HMR_6767)
   3-methoxy-4-hydroxyphenylacetaldehyde + H2O + NADP+ => pmet_HMR_6767  (cytosol)
   Genes: ALDH3B1 or ALDH3A1 or ALDH1A3

160. (No1) (HMR_6767No1)
   7.1592e-06 prot_P43353 [extracellular] + pmet_HMR_6767 [cytosol] => 2 H+ [cytosol] + homovanillate [cytosol] + NADPH [cytosol]
   Genes: ALDH3B1

161. (No2) (HMR_6767No2)
   7.1592e-06 prot_P30838 [extracellular] + pmet_HMR_6767 [cytosol] => 2 H+ [cytosol] + homovanillate [cytosol] + NADPH [cytosol]
   Genes: ALDH3A1

162. (No3) (HMR_6767No3)
   7.1592e-06 prot_P47895 [extracellular] + pmet_HMR_6767 [cytosol] => 2 H+ [cytosol] + homovanillate [cytosol] + NADPH [cytosol]
   Genes: ALDH1A3

163. (No2) (HMR_6763No2)
   0.001462 prot_Q8WZ04 [extracellular] + pmet_HMR_6763 [cytosol] => 3-methoxytyramine [cytosol] + H+ [cytosol] + SAH [cytosol]
   Genes: LRRC51

164. (arm) (arm_HMR_6808)
   dopamine + H2O2 => pmet_HMR_6808  (cytosol)
   Genes: PRDX6 or PXDN

165. (No1) (HMR_6808No1)
   2.9026e-07 prot_P30041 [extracellular] + pmet_HMR_6808 [cytosol] => dopamine-O-quinone [cytosol] + 2 H2O [cytosol]
   Genes: PRDX6

166. (reversible) (arm) (arm_HMR_6808_REV)
   dopamine-O-quinone + 2 H2O => pmet_HMR_6808_REV  (cytosol)
   Genes: PRDX6 or PXDN

167. (reversible) (No1) (HMR_6808_REVNo1)
   1.3275e-08 prot_P30041 [extracellular] + pmet_HMR_6808_REV [cytosol] => dopamine [cytosol] + H2O2 [cytosol]
   Genes: PRDX6

168. (reversible) (No2) (HMR_6808_REVNo2)
   2.0425e-05 prot_Q92626 [extracellular] + pmet_HMR_6808_REV [cytosol] => dopamine [cytosol] + H2O2 [cytosol]
   Genes: PXDN

169. (reversible) (arm) (arm_HMR_6811_REV)
   dopamine-O-quinone + GSH => pmet_HMR_6811_REV  (cytosol)
   Genes: MGST1 or GSTO2 or GSTP1 or MGST2 or GSTT2 or GSTZ1 or GSTT2B or GSTM3 or MGST3 or GSTO1 or GSTM4 or GSTA4 or GSTK1 or GSTM2

170. (reversible) (No1) (HMR_6811_REVNo1)
   2.0276e-07 prot_P10620 [extracellular] + pmet_HMR_6811_REV [cytosol] => 5-S-glutathionyl-dopamine [cytosol]
   Genes: MGST1

171. (arm) (arm_HMR_6811)
   5-S-glutathionyl-dopamine => pmet_HMR_6811  (cytosol)
   Genes: MGST1 or GSTO2 or GSTP1 or MGST2 or GSTT2 or GSTZ1 or GSTT2B or GSTM3 or MGST3 or GSTO1 or GSTM4 or GSTA4 or GSTK1 or GSTM2

172. (No1) (HMR_6811No1)
   pmet_HMR_6811 [cytosol] + 2.8935e-08 prot_P10620 [extracellular] => dopamine-O-quinone [cytosol] + GSH [cytosol]
   Genes: MGST1

173. (reversible) (No1) (HMR_6813_REVNo1)
   dopamine-O-quinone [cytosol] + H2O2 [cytosol] + 2.9026e-07 prot_P30041 [extracellular] => dopaminochrome [cytosol] + 2 H+ [cytosol] + H2O [cytosol]
   Genes: PRDX6

174. (No1) (HMR_6813No1)
   dopaminochrome [cytosol] + 2 H+ [cytosol] + H2O [cytosol] + 1.3275e-08 prot_P30041 [extracellular] => dopamine-O-quinone [cytosol] + H2O2 [cytosol]
   Genes: PRDX6

175. (No1) (HMR_6817No1)
   dopaminochrome [cytosol] + H+ [cytosol] + NADPH [cytosol] + 9.9206e-05 prot_Q08257 [extracellular] => leukoaminochrome [cytosol] + NADP+ [cytosol]
   Genes: CRYZ

176. (reversible) (No1) (HMR_6817_REVNo1)
   leukoaminochrome [cytosol] + NADP+ [cytosol] + 9.9206e-05 prot_Q08257 [extracellular] => dopaminochrome [cytosol] + H+ [cytosol] + NADPH [cytosol]
   Genes: CRYZ

177. (reversible) (arm) (arm_HMR_6815_REV)
   dopaminochrome + GSH => pmet_HMR_6815_REV  (cytosol)
   Genes: MGST1 or GSTO2 or GSTP1 or MGST2 or GSTT2 or GSTZ1 or GSTT2B or GSTM3 or MGST3 or GSTO1 or GSTM4 or GSTA4 or GSTK1 or GSTM2

178. (reversible) (No1) (HMR_6815_REVNo1)
   2.0276e-07 prot_P10620 [extracellular] + pmet_HMR_6815_REV [cytosol] => 5-S-glutathionyl-aminochrome reduced [cytosol]
   Genes: MGST1

179. (arm) (arm_HMR_6815)
   5-S-glutathionyl-aminochrome reduced => pmet_HMR_6815  (cytosol)
   Genes: MGST1 or GSTO2 or GSTP1 or MGST2 or GSTT2 or GSTZ1 or GSTT2B or GSTM3 or MGST3 or GSTO1 or GSTM4 or GSTA4 or GSTK1 or GSTM2

180. (No1) (HMR_6815No1)
   2.8935e-08 prot_P10620 [extracellular] + pmet_HMR_6815 [cytosol] => dopaminochrome [cytosol] + GSH [cytosol]
   Genes: MGST1

181. (reversible) (arm) (arm_HMR_6883_REV)
   GSH + L-dopaquinone => pmet_HMR_6883_REV  (cytosol)
   Genes: MGST1 or GSTO2 or GSTP1 or MGST2 or GSTT2 or GSTZ1 or GSTT2B or GSTM3 or MGST3 or GSTO1 or GSTM4 or GSTA4 or GSTK1 or GSTM2

182. (reversible) (No1) (HMR_6883_REVNo1)
   2.0276e-07 prot_P10620 [extracellular] + pmet_HMR_6883_REV [cytosol] => 5-S-glutathionyl-L-dopa [cytosol]
   Genes: MGST1

183. (arm) (arm_HMR_6883)
   5-S-glutathionyl-L-dopa => pmet_HMR_6883  (cytosol)
   Genes: MGST1 or GSTO2 or GSTP1 or MGST2 or GSTT2 or GSTZ1 or GSTT2B or GSTM3 or MGST3 or GSTO1 or GSTM4 or GSTA4 or GSTK1 or GSTM2

184. (No1) (HMR_6883No1)
   2.8935e-08 prot_P10620 [extracellular] + pmet_HMR_6883 [cytosol] => GSH [cytosol] + L-dopaquinone [cytosol]
   Genes: MGST1

185. HMR 6876 (HMR_6876)
   2-carboxy-2,3-dihydro-5,6-dihydroxyindole + L-dopaquinone => L-dopa + L-dopachrome  (cytosol)

186. (reversible) (HMR_6876_REV)
   L-dopa + L-dopachrome => 2-carboxy-2,3-dihydro-5,6-dihydroxyindole + L-dopaquinone  (cytosol)

187. HMR_6875
   2-carboxy-2,3-dihydro-5,6-dihydroxyindole + H+ => L-dopaquinone  (cytosol)

188. (reversible) (HMR_6875_REV)
   L-dopaquinone => 2-carboxy-2,3-dihydro-5,6-dihydroxyindole + H+  (cytosol)

189. (arm) (arm_HMR_6730)
   L-dopa + SAM => pmet_HMR_6730  (cytosol)
   Genes: COMT or LRRC51 or TOMT

190. (No1) (HMR_6730No1)
   0.00028058 prot_P21964 [extracellular] + pmet_HMR_6730 [cytosol] => 3-O-methyldopa [cytosol] + H+ [cytosol] + SAH [cytosol]
   Genes: COMT

191. (No2) (HMR_6730No2)
   0.00028058 prot_Q8WZ04 [extracellular] + pmet_HMR_6730 [cytosol] => 3-O-methyldopa [cytosol] + H+ [cytosol] + SAH [cytosol]
   Genes: LRRC51

192. (No1) (HMR_6888No1)
   L-dopachrome [cytosol] + 5.6805e-08 prot_P40126 [extracellular] => 5,6-dihydroxyindole-2-carboxylate [cytosol]
   Genes: DCT

193. (No1) (HMR_6889No1)
   5,6-dihydroxyindole-2-carboxylate [cytosol] + O2 [cytosol] + 9.6106e-06 prot_P17643 [extracellular] => 5,6-indolequinone-2-carboxylate [cytosol] + H2O2 [cytosol]
   Genes: TYRP1

194. (No2) (HMR_6883No2)
   2.8935e-08 prot_Q9H4Y5 [extracellular] + pmet_HMR_6883 [cytosol] => GSH [cytosol] + L-dopaquinone [cytosol]
   Genes: GSTO2

195. (No3) (HMR_6883No3)
   2.8935e-08 prot_P09211 [extracellular] + pmet_HMR_6883 [cytosol] => GSH [cytosol] + L-dopaquinone [cytosol]
   Genes: GSTP1

196. (No4) (HMR_6883No4)
   2.8935e-08 prot_Q99735 [extracellular] + pmet_HMR_6883 [cytosol] => GSH [cytosol] + L-dopaquinone [cytosol]
   Genes: MGST2

197. (No5) (HMR_6883No5)
   2.8935e-08 prot_O43708 [extracellular] + pmet_HMR_6883 [cytosol] => GSH [cytosol] + L-dopaquinone [cytosol]
   Genes: GSTZ1

198. (No6) (HMR_6883No6)
   2.8935e-08 prot_P0CG30 [extracellular] + pmet_HMR_6883 [cytosol] => GSH [cytosol] + L-dopaquinone [cytosol]
   Genes: GSTT2B

199. (No7) (HMR_6883No7)
   2.8935e-08 prot_P21266 [extracellular] + pmet_HMR_6883 [cytosol] => GSH [cytosol] + L-dopaquinone [cytosol]
   Genes: GSTM3

200. (No8) (HMR_6883No8)
   2.8935e-08 prot_O14880 [extracellular] + pmet_HMR_6883 [cytosol] => GSH [cytosol] + L-dopaquinone [cytosol]
   Genes: MGST3

201. (No9) (HMR_6883No9)
   2.8935e-08 prot_P78417 [extracellular] + pmet_HMR_6883 [cytosol] => GSH [cytosol] + L-dopaquinone [cytosol]
   Genes: GSTO1

202. (No10) (HMR_6883No10)
   2.8935e-08 prot_Q03013 [extracellular] + pmet_HMR_6883 [cytosol] => GSH [cytosol] + L-dopaquinone [cytosol]
   Genes: GSTM4

203. (No11) (HMR_6883No11)
   2.8935e-08 prot_O15217 [extracellular] + pmet_HMR_6883 [cytosol] => GSH [cytosol] + L-dopaquinone [cytosol]
   Genes: GSTA4

204. (No12) (HMR_6883No12)
   2.8935e-08 prot_Q9Y2Q3 [extracellular] + pmet_HMR_6883 [cytosol] => GSH [cytosol] + L-dopaquinone [cytosol]
   Genes: GSTK1

205. (No13) (HMR_6883No13)
   2.8935e-08 prot_P28161 [extracellular] + pmet_HMR_6883 [cytosol] => GSH [cytosol] + L-dopaquinone [cytosol]
   Genes: GSTM2

206. (reversible) (No2) (HMR_6883_REVNo2)
   2.0276e-07 prot_Q9H4Y5 [extracellular] + pmet_HMR_6883_REV [cytosol] => 5-S-glutathionyl-L-dopa [cytosol]
   Genes: GSTO2

207. (reversible) (No3) (HMR_6883_REVNo3)
   2.0276e-07 prot_P09211 [extracellular] + pmet_HMR_6883_REV [cytosol] => 5-S-glutathionyl-L-dopa [cytosol]
   Genes: GSTP1

208. (reversible) (No4) (HMR_6883_REVNo4)
   2.0276e-07 prot_Q99735 [extracellular] + pmet_HMR_6883_REV [cytosol] => 5-S-glutathionyl-L-dopa [cytosol]
   Genes: MGST2

209. (reversible) (No5) (HMR_6883_REVNo5)
   2.0276e-07 prot_O43708 [extracellular] + pmet_HMR_6883_REV [cytosol] => 5-S-glutathionyl-L-dopa [cytosol]
   Genes: GSTZ1

210. (reversible) (No6) (HMR_6883_REVNo6)
   2.0276e-07 prot_P0CG30 [extracellular] + pmet_HMR_6883_REV [cytosol] => 5-S-glutathionyl-L-dopa [cytosol]
   Genes: GSTT2B

211. (reversible) (No7) (HMR_6883_REVNo7)
   2.0276e-07 prot_P21266 [extracellular] + pmet_HMR_6883_REV [cytosol] => 5-S-glutathionyl-L-dopa [cytosol]
   Genes: GSTM3

212. (reversible) (No8) (HMR_6883_REVNo8)
   2.0276e-07 prot_O14880 [extracellular] + pmet_HMR_6883_REV [cytosol] => 5-S-glutathionyl-L-dopa [cytosol]
   Genes: MGST3

213. (reversible) (No9) (HMR_6883_REVNo9)
   2.0276e-07 prot_P78417 [extracellular] + pmet_HMR_6883_REV [cytosol] => 5-S-glutathionyl-L-dopa [cytosol]
   Genes: GSTO1

214. (reversible) (No10) (HMR_6883_REVNo10)
   2.0276e-07 prot_Q03013 [extracellular] + pmet_HMR_6883_REV [cytosol] => 5-S-glutathionyl-L-dopa [cytosol]
   Genes: GSTM4

215. (reversible) (No11) (HMR_6883_REVNo11)
   2.0276e-07 prot_O15217 [extracellular] + pmet_HMR_6883_REV [cytosol] => 5-S-glutathionyl-L-dopa [cytosol]
   Genes: GSTA4

216. (reversible) (No12) (HMR_6883_REVNo12)
   2.0276e-07 prot_Q9Y2Q3 [extracellular] + pmet_HMR_6883_REV [cytosol] => 5-S-glutathionyl-L-dopa [cytosol]
   Genes: GSTK1

217. (reversible) (No13) (HMR_6883_REVNo13)
   2.0276e-07 prot_P28161 [extracellular] + pmet_HMR_6883_REV [cytosol] => 5-S-glutathionyl-L-dopa [cytosol]
   Genes: GSTM2

218. (No2) (HMR_6815No2)
   2.8935e-08 prot_Q9H4Y5 [extracellular] + pmet_HMR_6815 [cytosol] => dopaminochrome [cytosol] + GSH [cytosol]
   Genes: GSTO2

219. (No3) (HMR_6815No3)
   2.8935e-08 prot_P09211 [extracellular] + pmet_HMR_6815 [cytosol] => dopaminochrome [cytosol] + GSH [cytosol]
   Genes: GSTP1

220. (No4) (HMR_6815No4)
   2.8935e-08 prot_Q99735 [extracellular] + pmet_HMR_6815 [cytosol] => dopaminochrome [cytosol] + GSH [cytosol]
   Genes: MGST2

221. (No5) (HMR_6815No5)
   2.8935e-08 prot_O43708 [extracellular] + pmet_HMR_6815 [cytosol] => dopaminochrome [cytosol] + GSH [cytosol]
   Genes: GSTZ1

222. (No6) (HMR_6815No6)
   2.8935e-08 prot_P0CG30 [extracellular] + pmet_HMR_6815 [cytosol] => dopaminochrome [cytosol] + GSH [cytosol]
   Genes: GSTT2B

223. (No7) (HMR_6815No7)
   2.8935e-08 prot_P21266 [extracellular] + pmet_HMR_6815 [cytosol] => dopaminochrome [cytosol] + GSH [cytosol]
   Genes: GSTM3

224. (No8) (HMR_6815No8)
   2.8935e-08 prot_O14880 [extracellular] + pmet_HMR_6815 [cytosol] => dopaminochrome [cytosol] + GSH [cytosol]
   Genes: MGST3

225. (No9) (HMR_6815No9)
   2.8935e-08 prot_P78417 [extracellular] + pmet_HMR_6815 [cytosol] => dopaminochrome [cytosol] + GSH [cytosol]
   Genes: GSTO1

226. (No10) (HMR_6815No10)
   2.8935e-08 prot_Q03013 [extracellular] + pmet_HMR_6815 [cytosol] => dopaminochrome [cytosol] + GSH [cytosol]
   Genes: GSTM4

227. (No11) (HMR_6815No11)
   2.8935e-08 prot_O15217 [extracellular] + pmet_HMR_6815 [cytosol] => dopaminochrome [cytosol] + GSH [cytosol]
   Genes: GSTA4

228. (No12) (HMR_6815No12)
   2.8935e-08 prot_Q9Y2Q3 [extracellular] + pmet_HMR_6815 [cytosol] => dopaminochrome [cytosol] + GSH [cytosol]
   Genes: GSTK1

229. (No13) (HMR_6815No13)
   2.8935e-08 prot_P28161 [extracellular] + pmet_HMR_6815 [cytosol] => dopaminochrome [cytosol] + GSH [cytosol]
   Genes: GSTM2

230. (reversible) (No2) (HMR_6815_REVNo2)
   2.0276e-07 prot_Q9H4Y5 [extracellular] + pmet_HMR_6815_REV [cytosol] => 5-S-glutathionyl-aminochrome reduced [cytosol]
   Genes: GSTO2

231. (reversible) (No3) (HMR_6815_REVNo3)
   2.0276e-07 prot_P09211 [extracellular] + pmet_HMR_6815_REV [cytosol] => 5-S-glutathionyl-aminochrome reduced [cytosol]
   Genes: GSTP1

232. (reversible) (No4) (HMR_6815_REVNo4)
   2.0276e-07 prot_Q99735 [extracellular] + pmet_HMR_6815_REV [cytosol] => 5-S-glutathionyl-aminochrome reduced [cytosol]
   Genes: MGST2

233. (reversible) (No5) (HMR_6815_REVNo5)
   2.0276e-07 prot_O43708 [extracellular] + pmet_HMR_6815_REV [cytosol] => 5-S-glutathionyl-aminochrome reduced [cytosol]
   Genes: GSTZ1

234. (reversible) (No6) (HMR_6815_REVNo6)
   2.0276e-07 prot_P0CG30 [extracellular] + pmet_HMR_6815_REV [cytosol] => 5-S-glutathionyl-aminochrome reduced [cytosol]
   Genes: GSTT2B

235. (reversible) (No7) (HMR_6815_REVNo7)
   2.0276e-07 prot_P21266 [extracellular] + pmet_HMR_6815_REV [cytosol] => 5-S-glutathionyl-aminochrome reduced [cytosol]
   Genes: GSTM3

236. (reversible) (No8) (HMR_6815_REVNo8)
   2.0276e-07 prot_O14880 [extracellular] + pmet_HMR_6815_REV [cytosol] => 5-S-glutathionyl-aminochrome reduced [cytosol]
   Genes: MGST3

237. (reversible) (No9) (HMR_6815_REVNo9)
   2.0276e-07 prot_P78417 [extracellular] + pmet_HMR_6815_REV [cytosol] => 5-S-glutathionyl-aminochrome reduced [cytosol]
   Genes: GSTO1

238. (reversible) (No10) (HMR_6815_REVNo10)
   2.0276e-07 prot_Q03013 [extracellular] + pmet_HMR_6815_REV [cytosol] => 5-S-glutathionyl-aminochrome reduced [cytosol]
   Genes: GSTM4

239. (reversible) (No11) (HMR_6815_REVNo11)
   2.0276e-07 prot_O15217 [extracellular] + pmet_HMR_6815_REV [cytosol] => 5-S-glutathionyl-aminochrome reduced [cytosol]
   Genes: GSTA4

240. (reversible) (No12) (HMR_6815_REVNo12)
   2.0276e-07 prot_Q9Y2Q3 [extracellular] + pmet_HMR_6815_REV [cytosol] => 5-S-glutathionyl-aminochrome reduced [cytosol]
   Genes: GSTK1

241. (reversible) (No13) (HMR_6815_REVNo13)
   2.0276e-07 prot_P28161 [extracellular] + pmet_HMR_6815_REV [cytosol] => 5-S-glutathionyl-aminochrome reduced [cytosol]
   Genes: GSTM2

242. (No2) (HMR_6811No2)
   pmet_HMR_6811 [cytosol] + 2.8935e-08 prot_Q9H4Y5 [extracellular] => dopamine-O-quinone [cytosol] + GSH [cytosol]
   Genes: GSTO2

243. (No3) (HMR_6811No3)
   pmet_HMR_6811 [cytosol] + 2.8935e-08 prot_P09211 [extracellular] => dopamine-O-quinone [cytosol] + GSH [cytosol]
   Genes: GSTP1

244. (No4) (HMR_6811No4)
   pmet_HMR_6811 [cytosol] + 2.8935e-08 prot_Q99735 [extracellular] => dopamine-O-quinone [cytosol] + GSH [cytosol]
   Genes: MGST2

245. (No5) (HMR_6811No5)
   2.8935e-08 prot_O43708 [extracellular] + pmet_HMR_6811 [cytosol] => dopamine-O-quinone [cytosol] + GSH [cytosol]
   Genes: GSTZ1

246. (No6) (HMR_6811No6)
   pmet_HMR_6811 [cytosol] + 2.8935e-08 prot_P0CG30 [extracellular] => dopamine-O-quinone [cytosol] + GSH [cytosol]
   Genes: GSTT2B

247. (No7) (HMR_6811No7)
   pmet_HMR_6811 [cytosol] + 2.8935e-08 prot_P21266 [extracellular] => dopamine-O-quinone [cytosol] + GSH [cytosol]
   Genes: GSTM3

248. (No8) (HMR_6811No8)
   pmet_HMR_6811 [cytosol] + 2.8935e-08 prot_O14880 [extracellular] => dopamine-O-quinone [cytosol] + GSH [cytosol]
   Genes: MGST3

249. (No9) (HMR_6811No9)
   pmet_HMR_6811 [cytosol] + 2.8935e-08 prot_P78417 [extracellular] => dopamine-O-quinone [cytosol] + GSH [cytosol]
   Genes: GSTO1

250. (No10) (HMR_6811No10)
   pmet_HMR_6811 [cytosol] + 2.8935e-08 prot_Q03013 [extracellular] => dopamine-O-quinone [cytosol] + GSH [cytosol]
   Genes: GSTM4

251. (No11) (HMR_6811No11)
   pmet_HMR_6811 [cytosol] + 2.8935e-08 prot_O15217 [extracellular] => dopamine-O-quinone [cytosol] + GSH [cytosol]
   Genes: GSTA4

252. (No12) (HMR_6811No12)
   pmet_HMR_6811 [cytosol] + 2.8935e-08 prot_Q9Y2Q3 [extracellular] => dopamine-O-quinone [cytosol] + GSH [cytosol]
   Genes: GSTK1

253. (No13) (HMR_6811No13)
   pmet_HMR_6811 [cytosol] + 2.8935e-08 prot_P28161 [extracellular] => dopamine-O-quinone [cytosol] + GSH [cytosol]
   Genes: GSTM2

254. (reversible) (No2) (HMR_6811_REVNo2)
   2.0276e-07 prot_Q9H4Y5 [extracellular] + pmet_HMR_6811_REV [cytosol] => 5-S-glutathionyl-dopamine [cytosol]
   Genes: GSTO2

255. (reversible) (No3) (HMR_6811_REVNo3)
   2.0276e-07 prot_P09211 [extracellular] + pmet_HMR_6811_REV [cytosol] => 5-S-glutathionyl-dopamine [cytosol]
   Genes: GSTP1

256. (reversible) (No4) (HMR_6811_REVNo4)
   2.0276e-07 prot_Q99735 [extracellular] + pmet_HMR_6811_REV [cytosol] => 5-S-glutathionyl-dopamine [cytosol]
   Genes: MGST2

257. (reversible) (No5) (HMR_6811_REVNo5)
   2.0276e-07 prot_O43708 [extracellular] + pmet_HMR_6811_REV [cytosol] => 5-S-glutathionyl-dopamine [cytosol]
   Genes: GSTZ1

258. (reversible) (No6) (HMR_6811_REVNo6)
   2.0276e-07 prot_P0CG30 [extracellular] + pmet_HMR_6811_REV [cytosol] => 5-S-glutathionyl-dopamine [cytosol]
   Genes: GSTT2B

259. (reversible) (No7) (HMR_6811_REVNo7)
   2.0276e-07 prot_P21266 [extracellular] + pmet_HMR_6811_REV [cytosol] => 5-S-glutathionyl-dopamine [cytosol]
   Genes: GSTM3

260. (reversible) (No8) (HMR_6811_REVNo8)
   2.0276e-07 prot_O14880 [extracellular] + pmet_HMR_6811_REV [cytosol] => 5-S-glutathionyl-dopamine [cytosol]
   Genes: MGST3

261. (reversible) (No9) (HMR_6811_REVNo9)
   2.0276e-07 prot_P78417 [extracellular] + pmet_HMR_6811_REV [cytosol] => 5-S-glutathionyl-dopamine [cytosol]
   Genes: GSTO1

262. (reversible) (No10) (HMR_6811_REVNo10)
   2.0276e-07 prot_Q03013 [extracellular] + pmet_HMR_6811_REV [cytosol] => 5-S-glutathionyl-dopamine [cytosol]
   Genes: GSTM4

263. (reversible) (No11) (HMR_6811_REVNo11)
   2.0276e-07 prot_O15217 [extracellular] + pmet_HMR_6811_REV [cytosol] => 5-S-glutathionyl-dopamine [cytosol]
   Genes: GSTA4

264. (reversible) (No12) (HMR_6811_REVNo12)
   2.0276e-07 prot_Q9Y2Q3 [extracellular] + pmet_HMR_6811_REV [cytosol] => 5-S-glutathionyl-dopamine [cytosol]
   Genes: GSTK1

265. (reversible) (No13) (HMR_6811_REVNo13)
   2.0276e-07 prot_P28161 [extracellular] + pmet_HMR_6811_REV [cytosol] => 5-S-glutathionyl-dopamine [cytosol]
   Genes: GSTM2

266. (No2) (HMR_6808No2)
   4.5314e-05 prot_Q92626 [extracellular] + pmet_HMR_6808 [cytosol] => dopamine-O-quinone [cytosol] + 2 H2O [cytosol]
   Genes: PXDN

267. (arm) (arm_HMR_6801)
   thyroxine + UDP-glucuronate => pmet_HMR_6801  (endoplasmic reticulum)
   Genes: UGT1A6 or UGT1A1 or ENSG00000242366

268. (No1) (HMR_6801No1)
   1.9399e-07 prot_P19224 [extracellular] + pmet_HMR_6801 [endoplasmic reticulum] => 3,5,3,5-tetraiodo-L-thyronine-beta-D-glucuronoside [endoplasmic reticulum] + H+ [endoplasmic reticulum] + UDP [endoplasmic reticulum]
   Genes: UGT1A6

269. (No2) (HMR_6801No2)
   1.9399e-07 prot_P22309 [extracellular] + pmet_HMR_6801 [endoplasmic reticulum] => 3,5,3,5-tetraiodo-L-thyronine-beta-D-glucuronoside [endoplasmic reticulum] + H+ [endoplasmic reticulum] + UDP [endoplasmic reticulum]
   Genes: UGT1A1

270. (No3) (HMR_6801No3)
   1.9399e-07 prot_Q9HAW9 [extracellular] + pmet_HMR_6801 [endoplasmic reticulum] => 3,5,3,5-tetraiodo-L-thyronine-beta-D-glucuronoside [endoplasmic reticulum] + H+ [endoplasmic reticulum] + UDP [endoplasmic reticulum]
   Genes: ENSG00000242366

271. (No1) (HMR_6827No1)
   3,3-diiodo-L-thyronine [endoplasmic reticulum] + iodide [endoplasmic reticulum] + NADP+ [endoplasmic reticulum] + 2.6882 prot_Q92813 [extracellular] => NADPH [endoplasmic reticulum] + triiodothyronine [endoplasmic reticulum]
   Genes: DIO2

272. (No1) (HMR_6855No1)
   iodide [endoplasmic reticulum] + NADP+ [endoplasmic reticulum] + triiodothyronine [endoplasmic reticulum] + 2.6882 prot_Q92813 [extracellular] => NADPH [endoplasmic reticulum] + thyroxine [endoplasmic reticulum]
   Genes: DIO2

273. (reversible) (No1) (HMR_6855_REVNo1)
   NADPH [endoplasmic reticulum] + thyroxine [endoplasmic reticulum] + 2.6882 prot_Q92813 [extracellular] => iodide [endoplasmic reticulum] + NADP+ [endoplasmic reticulum] + triiodothyronine [endoplasmic reticulum]
   Genes: DIO2

274. (No1) (HMR_6835No1)
   3,3-diiodo-L-thyronine [endoplasmic reticulum] + iodide [endoplasmic reticulum] + NADP+ [endoplasmic reticulum] + 2.6882 prot_Q92813 [extracellular] => NADPH [endoplasmic reticulum] + reverse triiodthyronine [endoplasmic reticulum]
   Genes: DIO2

275. (arm) (arm_HMR_6837)
   reverse triiodthyronine + UDP-glucuronate => pmet_HMR_6837  (endoplasmic reticulum)
   Genes: UGT1A6 or UGT1A1 or ENSG00000242366

276. (No1) (HMR_6837No1)
   1.9399e-07 prot_P19224 [extracellular] + pmet_HMR_6837 [endoplasmic reticulum] => 3,3,5-triiodo-L-thyronine-beta-D-glucuronoside [endoplasmic reticulum] + H+ [endoplasmic reticulum] + UDP [endoplasmic reticulum]
   Genes: UGT1A6

277. (No2) (HMR_6837No2)
   1.9399e-07 prot_P22309 [extracellular] + pmet_HMR_6837 [endoplasmic reticulum] => 3,3,5-triiodo-L-thyronine-beta-D-glucuronoside [endoplasmic reticulum] + H+ [endoplasmic reticulum] + UDP [endoplasmic reticulum]
   Genes: UGT1A1

278. (No3) (HMR_6837No3)
   1.9399e-07 prot_Q9HAW9 [extracellular] + pmet_HMR_6837 [endoplasmic reticulum] => 3,3,5-triiodo-L-thyronine-beta-D-glucuronoside [endoplasmic reticulum] + H+ [endoplasmic reticulum] + UDP [endoplasmic reticulum]
   Genes: ENSG00000242366

279. (reversible) (No1) (HMR_6835_REVNo1)
   NADPH [endoplasmic reticulum] + reverse triiodthyronine [endoplasmic reticulum] + 2.6882 prot_Q92813 [extracellular] => 3,3-diiodo-L-thyronine [endoplasmic reticulum] + iodide [endoplasmic reticulum] + NADP+ [endoplasmic reticulum]
   Genes: DIO2

280. (No1) (HMR_6841No1)
   3,5-diiodo-L-thyronine [endoplasmic reticulum] + iodide [endoplasmic reticulum] + NADP+ [endoplasmic reticulum] + 2.6882 prot_Q92813 [extracellular] => NADPH [endoplasmic reticulum] + triiodothyronine [endoplasmic reticulum]
   Genes: DIO2

281. (reversible) (No1) (HMR_6827_REVNo1)
   NADPH [endoplasmic reticulum] + triiodothyronine [endoplasmic reticulum] + 2.6882 prot_Q92813 [extracellular] => 3,3-diiodo-L-thyronine [endoplasmic reticulum] + iodide [endoplasmic reticulum] + NADP+ [endoplasmic reticulum]
   Genes: DIO2

282. (reversible) (No1) (HMR_6849_REVNo1)
   3-monoiodo-L-thyronine [endoplasmic reticulum] + iodide [endoplasmic reticulum] + NADP+ [endoplasmic reticulum] + 2.6882 prot_Q92813 [extracellular] => 3,5-diiodo-L-thyronine [endoplasmic reticulum] + NADPH [endoplasmic reticulum]
   Genes: DIO2

283. (No1) (HMR_6849No1)
   3,5-diiodo-L-thyronine [endoplasmic reticulum] + NADPH [endoplasmic reticulum] + 2.6882 prot_Q92813 [extracellular] => 3-monoiodo-L-thyronine [endoplasmic reticulum] + iodide [endoplasmic reticulum] + NADP+ [endoplasmic reticulum]
   Genes: DIO2

284. (reversible) (No1) (HMR_6841_REVNo1)
   NADPH [endoplasmic reticulum] + triiodothyronine [endoplasmic reticulum] + 2.6882 prot_Q92813 [extracellular] => 3,5-diiodo-L-thyronine [endoplasmic reticulum] + iodide [endoplasmic reticulum] + NADP+ [endoplasmic reticulum]
   Genes: DIO2